cochliobolus_maize_leaf_community (niazchebuet/mazie_CH): Reactions with no subsystem (part 73 of 95)
Organism: an organism or community that the file does not name
2349 reactions and 3344 genes.

1747. MR00907[c]
   Ubiquitin + Protein-L-Lysine + ATP ⇌ Protein-N-Ubiquityl-Lysine + Diphosphate + AMP  (cytosol)
   Genes: GRMZM2G146354 or GRMZM2G123212 or GRMZM2G146354 or GRMZM2G040803 or GRMZM2G146354 or GRMZM2G150489 or GRMZM2G146354 or GRMZM2G069215 or GRMZM2G146354 or GRMZM2G148249 or GRMZM2G146354 or GRMZM2G307567 or GRMZM2G146354 or GRMZM2G025214 or GRMZM2G146354 or GRMZM2G010488 or GRMZM2G146354 or GRMZM2G349344 or GRMZM2G146354 or AY542798.1_FGP003 or GRMZM2G146354 or GRMZM2G032821 or GRMZM2G146354 or GRMZM2G085691 or GRMZM2G146354 or GRMZM2G031624 or GRMZM2G146354 or GRMZM2G063394 or GRMZM2G146354 or GRMZM2G331368 or GRMZM2G146354 or GRMZM2G145123 or GRMZM2G146354 or GRMZM2G304010 or GRMZM2G146354 or GRMZM2G152857 or GRMZM2G146354 or GRMZM2G059042 or GRMZM2G146354 or GRMZM2G135629 or GRMZM2G146354 or GRMZM2G169690 or GRMZM2G146354 or GRMZM5G855994 or GRMZM2G146354 or GRMZM2G406758 or GRMZM2G146354 or GRMZM2G002227 or GRMZM2G146354 or GRMZM2G433433 or GRMZM2G146354 or GRMZM2G452016 or GRMZM2G146354 or GRMZM2G065612 or GRMZM2G146354 or GRMZM2G099648 or GRMZM2G146354 or GRMZM2G305822 or GRMZM2G146354 or GRMZM2G075104 or GRMZM2G146354 or GRMZM2G402015 or GRMZM2G146354 or GRMZM2G152919 or GRMZM2G146354 or GRMZM2G001024 or GRMZM2G146354 or GRMZM2G328988 or GRMZM2G146354 or AC197705.4_FGP006 or GRMZM2G146354 or GRMZM2G141922 or GRMZM2G146354 or GRMZM2G339151 or GRMZM2G146354 or GRMZM5G821267 or GRMZM2G146354 or GRMZM2G019777 or GRMZM2G146354 or GRMZM2G027131 or GRMZM2G146354 or AC191534.3_FGP003 or GRMZM2G146354 or GRMZM2G312110 or GRMZM2G146354 or GRMZM2G461586 or GRMZM2G146354 or GRMZM2G315431 or GRMZM2G146354 or GRMZM2G100090 or GRMZM2G146354 or GRMZM2G092550 or GRMZM2G146354 or GRMZM2G181378 or GRMZM2G146354 or AC233865.1_FGP004 or GRMZM2G146354 or GRMZM2G057436 or GRMZM2G146354 or GRMZM2G104769 or GRMZM2G146354 or GRMZM2G380619 or GRMZM2G146354 or GRMZM2G124297 or GRMZM2G146354 or GRMZM2G069162 or GRMZM2G146354 or GRMZM2G461447 or GRMZM2G146354 or GRMZM2G129431 or GRMZM2G146354 or GRMZM2G034622 or GRMZM2G146354 or GRMZM2G435979 or GRMZM2G146354 or GRMZM2G095887 or GRMZM2G146354 or GRMZM2G073310 or GRMZM2G146354 or GRMZM2G035601 or GRMZM2G146354 or GRMZM2G125034 or GRMZM2G146354 or GRMZM2G090190 or GRMZM2G146354 or GRMZM2G461948 or GRMZM2G146354 or GRMZM2G324540 or GRMZM2G146354 or GRMZM2G389462 or GRMZM2G146354 or GRMZM2G132671 or GRMZM2G146354 or GRMZM2G160370 or GRMZM2G146354 or GRMZM2G062499 or GRMZM2G146354 or GRMZM2G037314 or GRMZM2G146354 or GRMZM2G071484 or GRMZM2G146354 or GRMZM2G303964 or GRMZM2G146354 or GRMZM2G041141 or GRMZM2G146354 or GRMZM2G169994 or GRMZM2G146354 or GRMZM2G168980 or GRMZM2G146354 or GRMZM2G050734 or GRMZM2G146354 or GRMZM2G151204 or GRMZM2G146354 or GRMZM2G104920 or GRMZM2G146354 or GRMZM2G128131 or GRMZM2G146354 or GRMZM2G025037 or GRMZM2G146354 or GRMZM2G053511 or GRMZM2G146354 or GRMZM2G475702 or GRMZM2G146354 or GRMZM2G127690 or GRMZM2G146354 or GRMZM5G811633 or GRMZM2G146354 or GRMZM2G310410 or GRMZM2G146354 or GRMZM2G127524 or GRMZM2G146354 or GRMZM2G471733 or GRMZM2G146354 or GRMZM2G017852 or GRMZM2G146354 or GRMZM2G101754 or GRMZM2G146354 or GRMZM2G126795 or GRMZM2G146354 or GRMZM2G020196 or GRMZM2G146354 or GRMZM2G301512 or GRMZM2G146354 or GRMZM2G153127 or GRMZM2G146354 or GRMZM2G541193 or GRMZM2G146354 or GRMZM2G438938 or GRMZM2G146354 or GRMZM2G400439 or GRMZM2G146354 or GRMZM2G013971 or GRMZM2G146354 or GRMZM2G081912 or GRMZM2G146354 or uce1 or GRMZM2G146354 or GRMZM2G033521 or GRMZM2G146354 or GRMZM2G411536 or GRMZM2G146354 or GRMZM2G351387 or GRMZM2G146354 or GRMZM2G115000 or GRMZM2G146354 or GRMZM2G376085 or GRMZM2G146354 or GRMZM2G135713 or GRMZM2G146354 or GRMZM2G027375 or GRMZM2G146354 or GRMZM2G152461 or GRMZM2G146354 or GRMZM2G013776 or GRMZM2G146354 or GRMZM2G092128 or GRMZM2G146354 or GRMZM2G314412 or GRMZM2G146354 or GRMZM2G389789 or GRMZM2G146354 or GRMZM2G018059 or GRMZM2G146354 or GRMZM2G361100 or GRMZM2G146354 or GRMZM2G098128 or GRMZM2G146354 or GRMZM2G021299 or GRMZM2G146354 or GRMZM2G425965 or GRMZM2G146354 or GRMZM2G080439 or GRMZM2G146354 or GRMZM2G007486 or GRMZM2G146354 or GRMZM2G476914 or GRMZM2G146354 or GRMZM2G055052 or GRMZM2G146354 or GRMZM5G891990 or GRMZM2G146354 or GRMZM2G030805 or GRMZM2G146354 or GRMZM2G046848 or GRMZM2G146354 or GRMZM2G373329 or GRMZM2G146354 or GRMZM2G069070 or GRMZM2G146354 or GRMZM2G092652 or GRMZM2G146354 or GRMZM2G136313 or GRMZM2G146354 or GRMZM5G893055 or GRMZM2G146354 or GRMZM2G037698 or GRMZM2G146354 or GRMZM2G000540 or GRMZM2G146354 or GRMZM2G160304 or GRMZM2G123212 or GRMZM2G040803 or GRMZM2G123212 or GRMZM2G150489 or GRMZM2G123212 or GRMZM2G069215 or GRMZM2G123212 or GRMZM2G148249 or GRMZM2G123212 or GRMZM2G307567 or GRMZM2G123212 or GRMZM2G025214 or GRMZM2G123212 or GRMZM2G010488 or GRMZM2G123212 or GRMZM2G349344 or GRMZM2G123212 or AY542798.1_FGP003 or GRMZM2G123212 or GRMZM2G032821 or GRMZM2G123212 or GRMZM2G085691 or GRMZM2G123212 or GRMZM2G031624 or GRMZM2G123212 or GRMZM2G063394 or GRMZM2G123212 or GRMZM2G331368 or GRMZM2G123212 or GRMZM2G145123 or GRMZM2G123212 or GRMZM2G304010 or GRMZM2G123212 or GRMZM2G152857 or GRMZM2G123212 or GRMZM2G059042 or GRMZM2G123212 or GRMZM2G135629 or GRMZM2G123212 or GRMZM2G169690 or GRMZM2G123212 or GRMZM5G855994 or GRMZM2G123212 or GRMZM2G406758 or GRMZM2G123212 or GRMZM2G002227 or GRMZM2G123212 or GRMZM2G433433 or GRMZM2G123212 or GRMZM2G452016 or GRMZM2G123212 or GRMZM2G065612 or GRMZM2G123212 or GRMZM2G099648 or GRMZM2G123212 or GRMZM2G305822 or GRMZM2G123212 or GRMZM2G075104 or GRMZM2G123212 or GRMZM2G402015 or GRMZM2G123212 or GRMZM2G152919 or GRMZM2G123212 or GRMZM2G001024 or GRMZM2G123212 or GRMZM2G328988 or GRMZM2G123212 or AC197705.4_FGP006 or GRMZM2G123212 or GRMZM2G141922 or GRMZM2G123212 or GRMZM2G339151 or GRMZM2G123212 or GRMZM5G821267 or GRMZM2G123212 or GRMZM2G019777 or GRMZM2G123212 or GRMZM2G027131 or GRMZM2G123212 or AC191534.3_FGP003 or GRMZM2G123212 or GRMZM2G312110 or GRMZM2G123212 or GRMZM2G461586 or GRMZM2G123212 or GRMZM2G315431 or GRMZM2G123212 or GRMZM2G100090 or GRMZM2G123212 or GRMZM2G092550 or GRMZM2G123212 or GRMZM2G181378 or GRMZM2G123212 or AC233865.1_FGP004 or GRMZM2G123212 or GRMZM2G057436 or GRMZM2G123212 or GRMZM2G104769 or GRMZM2G123212 or GRMZM2G380619 or GRMZM2G123212 or GRMZM2G124297 or GRMZM2G123212 or GRMZM2G069162 or GRMZM2G123212 or GRMZM2G461447 or GRMZM2G123212 or GRMZM2G129431 or GRMZM2G123212 or GRMZM2G034622 or GRMZM2G123212 or GRMZM2G435979 or GRMZM2G123212 or GRMZM2G095887 or GRMZM2G123212 or GRMZM2G073310 or GRMZM2G123212 or GRMZM2G035601 or GRMZM2G123212 or GRMZM2G125034 or GRMZM2G123212 or GRMZM2G090190 or GRMZM2G123212 or GRMZM2G461948 or GRMZM2G123212 or GRMZM2G324540 or GRMZM2G123212 or GRMZM2G389462 or GRMZM2G123212 or GRMZM2G132671 or GRMZM2G123212 or GRMZM2G160370 or GRMZM2G123212 or GRMZM2G062499 or GRMZM2G123212 or GRMZM2G037314 or GRMZM2G123212 or GRMZM2G071484 or GRMZM2G123212 or GRMZM2G303964 or GRMZM2G123212 or GRMZM2G041141 or GRMZM2G123212 or GRMZM2G169994 or GRMZM2G123212 or GRMZM2G168980 or GRMZM2G123212 or GRMZM2G050734 or GRMZM2G123212 or GRMZM2G151204 or GRMZM2G123212 or GRMZM2G104920 or GRMZM2G123212 or GRMZM2G128131 or GRMZM2G123212 or GRMZM2G025037 or GRMZM2G123212 or GRMZM2G053511 or GRMZM2G123212 or GRMZM2G475702 or GRMZM2G123212 or GRMZM2G127690 or GRMZM2G123212 or GRMZM5G811633 or GRMZM2G123212 or GRMZM2G310410 or GRMZM2G123212 or GRMZM2G127524 or GRMZM2G123212 or GRMZM2G471733 or GRMZM2G123212 or GRMZM2G017852 or GRMZM2G123212 or GRMZM2G101754 or GRMZM2G123212 or GRMZM2G126795 or GRMZM2G123212 or GRMZM2G020196 or GRMZM2G123212 or GRMZM2G301512 or GRMZM2G123212 or GRMZM2G153127 or GRMZM2G123212 or GRMZM2G541193 or GRMZM2G123212 or GRMZM2G438938 or GRMZM2G123212 or GRMZM2G400439 or GRMZM2G123212 or GRMZM2G013971 or GRMZM2G123212 or GRMZM2G081912 or GRMZM2G123212 or uce1 or GRMZM2G123212 or GRMZM2G033521 or GRMZM2G123212 or GRMZM2G411536 or GRMZM2G123212 or GRMZM2G351387 or GRMZM2G123212 or GRMZM2G115000 or GRMZM2G123212 or GRMZM2G376085 or GRMZM2G123212 or GRMZM2G135713 or GRMZM2G123212 or GRMZM2G027375 or GRMZM2G123212 or GRMZM2G152461 or GRMZM2G123212 or GRMZM2G013776 or GRMZM2G123212 or GRMZM2G092128 or GRMZM2G123212 or GRMZM2G314412 or GRMZM2G123212 or GRMZM2G389789 or GRMZM2G123212 or GRMZM2G018059 or GRMZM2G123212 or GRMZM2G361100 or GRMZM2G123212 or GRMZM2G098128 or GRMZM2G123212 or GRMZM2G021299 or GRMZM2G123212 or GRMZM2G425965 or GRMZM2G123212 or GRMZM2G080439 or GRMZM2G123212 or GRMZM2G007486 or GRMZM2G123212 or GRMZM2G476914 or GRMZM2G123212 or GRMZM2G055052 or GRMZM2G123212 or GRMZM5G891990 or GRMZM2G123212 or GRMZM2G030805 or GRMZM2G123212 or GRMZM2G046848 or GRMZM2G123212 or GRMZM2G373329 or GRMZM2G123212 or GRMZM2G069070 or GRMZM2G123212 or GRMZM2G092652 or GRMZM2G123212 or GRMZM2G136313 or GRMZM2G123212 or GRMZM5G893055 or GRMZM2G123212 or GRMZM2G037698 or GRMZM2G123212 or GRMZM2G000540 or GRMZM2G123212 or GRMZM2G160304 or GRMZM2G040803 or GRMZM2G150489 or GRMZM2G040803 or GRMZM2G069215 or GRMZM2G040803 or GRMZM2G148249 or GRMZM2G040803 or GRMZM2G307567 or GRMZM2G040803 or GRMZM2G025214 or GRMZM2G040803 or GRMZM2G010488 or GRMZM2G040803 or GRMZM2G349344 or GRMZM2G040803 or AY542798.1_FGP003 or GRMZM2G040803 or GRMZM2G032821 or GRMZM2G040803 or GRMZM2G085691 or GRMZM2G040803 or GRMZM2G031624 or GRMZM2G040803 or GRMZM2G063394 or GRMZM2G040803 or GRMZM2G331368 or GRMZM2G040803 or GRMZM2G145123 or GRMZM2G040803 or GRMZM2G304010 or GRMZM2G040803 or GRMZM2G152857 or GRMZM2G040803 or GRMZM2G059042 or GRMZM2G040803 or GRMZM2G135629 or GRMZM2G040803 or GRMZM2G169690 or GRMZM2G040803 or GRMZM5G855994 or GRMZM2G040803 or GRMZM2G406758 or GRMZM2G040803 or GRMZM2G002227 or GRMZM2G040803 or GRMZM2G433433 or GRMZM2G040803 or GRMZM2G452016 or GRMZM2G040803 or GRMZM2G065612 or GRMZM2G040803 or GRMZM2G099648 or GRMZM2G040803 or GRMZM2G305822 or GRMZM2G040803 or GRMZM2G075104 or GRMZM2G040803 or GRMZM2G402015 or GRMZM2G040803 or GRMZM2G152919 or GRMZM2G040803 or GRMZM2G001024 or GRMZM2G040803 or GRMZM2G328988 or GRMZM2G040803 or AC197705.4_FGP006 or GRMZM2G040803 or GRMZM2G141922 or GRMZM2G040803 or GRMZM2G339151 or GRMZM2G040803 or GRMZM5G821267 or GRMZM2G040803 or GRMZM2G019777 or GRMZM2G040803 or GRMZM2G027131 or GRMZM2G040803 or AC191534.3_FGP003 or GRMZM2G040803 or GRMZM2G312110 or GRMZM2G040803 or GRMZM2G461586 or GRMZM2G040803 or GRMZM2G315431 or GRMZM2G040803 or GRMZM2G100090 or GRMZM2G040803 or GRMZM2G092550 or GRMZM2G040803 or GRMZM2G181378 or GRMZM2G040803 or AC233865.1_FGP004 or GRMZM2G040803 or GRMZM2G057436 or GRMZM2G040803 or GRMZM2G104769 or GRMZM2G040803 or GRMZM2G380619 or GRMZM2G040803 or GRMZM2G124297 or GRMZM2G040803 or GRMZM2G069162 or GRMZM2G040803 or GRMZM2G461447 or GRMZM2G040803 or GRMZM2G129431 or GRMZM2G040803 or GRMZM2G034622 or GRMZM2G040803 or GRMZM2G435979 or GRMZM2G040803 or GRMZM2G095887 or GRMZM2G040803 or GRMZM2G073310 or GRMZM2G040803 or GRMZM2G035601 or GRMZM2G040803 or GRMZM2G125034 or GRMZM2G040803 or GRMZM2G090190 or GRMZM2G040803 or GRMZM2G461948 or GRMZM2G040803 or GRMZM2G324540 or GRMZM2G040803 or GRMZM2G389462 or GRMZM2G040803 or GRMZM2G132671 or GRMZM2G040803 or GRMZM2G160370 or GRMZM2G040803 or GRMZM2G062499 or GRMZM2G040803 or GRMZM2G037314 or GRMZM2G040803 or GRMZM2G071484 or GRMZM2G040803 or GRMZM2G303964 or GRMZM2G040803 or GRMZM2G041141 or GRMZM2G040803 or GRMZM2G169994 or GRMZM2G040803 or GRMZM2G168980 or GRMZM2G040803 or GRMZM2G050734 or GRMZM2G040803 or GRMZM2G151204 or GRMZM2G040803 or GRMZM2G104920 or GRMZM2G040803 or GRMZM2G128131 or GRMZM2G040803 or GRMZM2G025037 or GRMZM2G040803 or GRMZM2G053511 or GRMZM2G040803 or GRMZM2G475702 or GRMZM2G040803 or GRMZM2G127690 or GRMZM2G040803 or GRMZM5G811633 or GRMZM2G040803 or GRMZM2G310410 or GRMZM2G040803 or GRMZM2G127524 or GRMZM2G040803 or GRMZM2G471733 or GRMZM2G040803 or GRMZM2G017852 or GRMZM2G040803 or GRMZM2G101754 or GRMZM2G040803 or GRMZM2G126795 or GRMZM2G040803 or GRMZM2G020196 or GRMZM2G040803 or GRMZM2G301512 or GRMZM2G040803 or GRMZM2G153127 or GRMZM2G040803 or GRMZM2G541193 or GRMZM2G040803 or GRMZM2G438938 or GRMZM2G040803 or GRMZM2G400439 or GRMZM2G040803 or GRMZM2G013971 or GRMZM2G040803 or GRMZM2G081912 or GRMZM2G040803 or uce1 or GRMZM2G040803 or GRMZM2G033521 or GRMZM2G040803 or GRMZM2G411536 or GRMZM2G040803 or GRMZM2G351387 or GRMZM2G040803 or GRMZM2G115000 or GRMZM2G040803 or GRMZM2G376085 or GRMZM2G040803 or GRMZM2G135713 or GRMZM2G040803 or GRMZM2G027375 or GRMZM2G040803 or GRMZM2G152461 or GRMZM2G040803 or GRMZM2G013776 or GRMZM2G040803 or GRMZM2G092128 or GRMZM2G040803 or GRMZM2G314412 or GRMZM2G040803 or GRMZM2G389789 or GRMZM2G040803 or GRMZM2G018059 or GRMZM2G040803 or GRMZM2G361100 or GRMZM2G040803 or GRMZM2G098128 or GRMZM2G040803 or GRMZM2G021299 or GRMZM2G040803 or GRMZM2G425965 or GRMZM2G040803 or GRMZM2G080439 or GRMZM2G040803 or GRMZM2G007486 or GRMZM2G040803 or GRMZM2G476914 or GRMZM2G040803 or GRMZM2G055052 or GRMZM2G040803 or GRMZM5G891990 or GRMZM2G040803 or GRMZM2G030805 or GRMZM2G040803 or GRMZM2G046848 or GRMZM2G040803 or GRMZM2G373329 or GRMZM2G040803 or GRMZM2G069070 or GRMZM2G040803 or GRMZM2G092652 or GRMZM2G040803 or GRMZM2G136313 or GRMZM2G040803 or GRMZM5G893055 or GRMZM2G040803 or GRMZM2G037698 or GRMZM2G040803 or GRMZM2G000540 or GRMZM2G040803 or GRMZM2G160304 or GRMZM2G150489 or GRMZM2G069215 or GRMZM2G150489 or GRMZM2G148249 or GRMZM2G150489 or GRMZM2G307567 or GRMZM2G150489 or GRMZM2G025214 or GRMZM2G150489 or GRMZM2G010488 or GRMZM2G150489 or GRMZM2G349344 or GRMZM2G150489 or AY542798.1_FGP003 or GRMZM2G150489 or GRMZM2G032821 or GRMZM2G150489 or GRMZM2G085691 or GRMZM2G150489 or GRMZM2G031624 or GRMZM2G150489 or GRMZM2G063394 or GRMZM2G150489 or GRMZM2G331368 or GRMZM2G150489 or GRMZM2G145123 or GRMZM2G150489 or GRMZM2G304010 or GRMZM2G150489 or GRMZM2G152857 or GRMZM2G150489 or GRMZM2G059042 or GRMZM2G150489 or GRMZM2G135629 or GRMZM2G150489 or GRMZM2G169690 or GRMZM2G150489 or GRMZM5G855994 or GRMZM2G150489 or GRMZM2G406758 or GRMZM2G150489 or GRMZM2G002227 or GRMZM2G150489 or GRMZM2G433433 or GRMZM2G150489 or GRMZM2G452016 or GRMZM2G150489 or GRMZM2G065612 or GRMZM2G150489 or GRMZM2G099648 or GRMZM2G150489 or GRMZM2G305822 or GRMZM2G150489 or GRMZM2G075104 or GRMZM2G150489 or GRMZM2G402015 or GRMZM2G150489 or GRMZM2G152919 or GRMZM2G150489 or GRMZM2G001024 or GRMZM2G150489 or GRMZM2G328988 or GRMZM2G150489 or AC197705.4_FGP006 or GRMZM2G150489 or GRMZM2G141922 or GRMZM2G150489 or GRMZM2G339151 or GRMZM2G150489 or GRMZM5G821267 or GRMZM2G150489 or GRMZM2G019777 or GRMZM2G150489 or GRMZM2G027131 or GRMZM2G150489 or AC191534.3_FGP003 or GRMZM2G150489 or GRMZM2G312110 or GRMZM2G150489 or GRMZM2G461586 or GRMZM2G150489 or GRMZM2G315431 or GRMZM2G150489 or GRMZM2G100090 or GRMZM2G150489 or GRMZM2G092550 or GRMZM2G150489 or GRMZM2G181378 or GRMZM2G150489 or AC233865.1_FGP004 or GRMZM2G150489 or GRMZM2G057436 or GRMZM2G150489 or GRMZM2G104769 or GRMZM2G150489 or GRMZM2G380619 or GRMZM2G150489 or GRMZM2G124297 or GRMZM2G150489 or GRMZM2G069162 or GRMZM2G150489 or GRMZM2G461447 or GRMZM2G150489 or GRMZM2G129431 or GRMZM2G150489 or GRMZM2G034622 or GRMZM2G150489 or GRMZM2G435979 or GRMZM2G150489 or GRMZM2G095887 or GRMZM2G150489 or GRMZM2G073310 or GRMZM2G150489 or GRMZM2G035601 or GRMZM2G150489 or GRMZM2G125034 or GRMZM2G150489 or GRMZM2G090190 or GRMZM2G150489 or GRMZM2G461948 or GRMZM2G150489 or GRMZM2G324540 or GRMZM2G150489 or GRMZM2G389462 or GRMZM2G150489 or GRMZM2G132671 or GRMZM2G150489 or GRMZM2G160370 or GRMZM2G150489 or GRMZM2G062499 or GRMZM2G150489 or GRMZM2G037314 or GRMZM2G150489 or GRMZM2G071484 or GRMZM2G150489 or GRMZM2G303964 or GRMZM2G150489 or GRMZM2G041141 or GRMZM2G150489 or GRMZM2G169994 or GRMZM2G150489 or GRMZM2G168980 or GRMZM2G150489 or GRMZM2G050734 or GRMZM2G150489 or GRMZM2G151204 or GRMZM2G150489 or GRMZM2G104920 or GRMZM2G150489 or GRMZM2G128131 or GRMZM2G150489 or GRMZM2G025037 or GRMZM2G150489 or GRMZM2G053511 or GRMZM2G150489 or GRMZM2G475702 or GRMZM2G150489 or GRMZM2G127690 or GRMZM2G150489 or GRMZM5G811633 or GRMZM2G150489 or GRMZM2G310410 or GRMZM2G150489 or GRMZM2G127524 or GRMZM2G150489 or GRMZM2G471733 or GRMZM2G150489 or GRMZM2G017852 or GRMZM2G150489 or GRMZM2G101754 or GRMZM2G150489 or GRMZM2G126795 or GRMZM2G150489 or GRMZM2G020196 or GRMZM2G150489 or GRMZM2G301512 or GRMZM2G150489 or GRMZM2G153127 or GRMZM2G150489 or GRMZM2G541193 or GRMZM2G150489 or GRMZM2G438938 or GRMZM2G150489 or GRMZM2G400439 or GRMZM2G150489 or GRMZM2G013971 or GRMZM2G150489 or GRMZM2G081912 or GRMZM2G150489 or uce1 or GRMZM2G150489 or GRMZM2G033521 or GRMZM2G150489 or GRMZM2G411536 or GRMZM2G150489 or GRMZM2G351387 or GRMZM2G150489 or GRMZM2G115000 or GRMZM2G150489 or GRMZM2G376085 or GRMZM2G150489 or GRMZM2G135713 or GRMZM2G150489 or GRMZM2G027375 or GRMZM2G150489 or GRMZM2G152461 or GRMZM2G150489 or GRMZM2G013776 or GRMZM2G150489 or GRMZM2G092128 or GRMZM2G150489 or GRMZM2G314412 or GRMZM2G150489 or GRMZM2G389789 or GRMZM2G150489 or GRMZM2G018059 or GRMZM2G150489 or GRMZM2G361100 or GRMZM2G150489 or GRMZM2G098128 or GRMZM2G150489 or GRMZM2G021299 or GRMZM2G150489 or GRMZM2G425965 or GRMZM2G150489 or GRMZM2G080439 or GRMZM2G150489 or GRMZM2G007486 or GRMZM2G150489 or GRMZM2G476914 or GRMZM2G150489 or GRMZM2G055052 or GRMZM2G150489 or GRMZM5G891990 or GRMZM2G150489 or GRMZM2G030805 or GRMZM2G150489 or GRMZM2G046848 or GRMZM2G150489 or GRMZM2G373329 or GRMZM2G150489 or GRMZM2G069070 or GRMZM2G150489 or GRMZM2G092652 or GRMZM2G150489 or GRMZM2G136313 or GRMZM2G150489 or GRMZM5G893055 or GRMZM2G150489 or GRMZM2G037698 or GRMZM2G150489 or GRMZM2G000540 or GRMZM2G150489 or GRMZM2G160304 or GRMZM2G069215 or GRMZM2G148249 or GRMZM2G069215 or GRMZM2G307567 or GRMZM2G069215 or GRMZM2G025214 or GRMZM2G069215 or GRMZM2G010488 or GRMZM2G069215 or GRMZM2G349344 or GRMZM2G069215 or AY542798.1_FGP003 or GRMZM2G069215 or GRMZM2G032821 or GRMZM2G069215 or GRMZM2G085691 or GRMZM2G069215 or GRMZM2G031624 or GRMZM2G069215 or GRMZM2G063394 or GRMZM2G069215 or GRMZM2G331368 or GRMZM2G069215 or GRMZM2G145123 or GRMZM2G069215 or GRMZM2G304010 or GRMZM2G069215 or GRMZM2G152857 or GRMZM2G069215 or GRMZM2G059042 or GRMZM2G069215 or GRMZM2G135629 or GRMZM2G069215 or GRMZM2G169690 or GRMZM2G069215 or GRMZM5G855994 or GRMZM2G069215 or GRMZM2G406758 or GRMZM2G069215 or GRMZM2G002227 or GRMZM2G069215 or GRMZM2G433433 or GRMZM2G069215 or GRMZM2G452016 or GRMZM2G069215 or GRMZM2G065612 or GRMZM2G069215 or GRMZM2G099648 or GRMZM2G069215 or GRMZM2G305822 or GRMZM2G069215 or GRMZM2G075104 or GRMZM2G069215 or GRMZM2G402015 or GRMZM2G069215 or GRMZM2G152919 or GRMZM2G069215 or GRMZM2G001024 or GRMZM2G069215 or GRMZM2G328988 or GRMZM2G069215 or AC197705.4_FGP006 or GRMZM2G069215 or GRMZM2G141922 or GRMZM2G069215 or GRMZM2G339151 or GRMZM2G069215 or GRMZM5G821267 or GRMZM2G069215 or GRMZM2G019777 or GRMZM2G069215 or GRMZM2G027131 or GRMZM2G069215 or AC191534.3_FGP003 or GRMZM2G069215 or GRMZM2G312110 or GRMZM2G069215 or GRMZM2G461586 or GRMZM2G069215 or GRMZM2G315431 or GRMZM2G069215 or GRMZM2G100090 or GRMZM2G069215 or GRMZM2G092550 or GRMZM2G069215 or GRMZM2G181378 or GRMZM2G069215 or AC233865.1_FGP004 or GRMZM2G069215 or GRMZM2G057436 or GRMZM2G069215 or GRMZM2G104769 or GRMZM2G069215 or GRMZM2G380619 or GRMZM2G069215 or GRMZM2G124297 or GRMZM2G069215 or GRMZM2G069162 or GRMZM2G069215 or GRMZM2G461447 or GRMZM2G069215 or GRMZM2G129431 or GRMZM2G069215 or GRMZM2G034622 or GRMZM2G069215 or GRMZM2G435979 or GRMZM2G069215 or GRMZM2G095887 or GRMZM2G069215 or GRMZM2G073310 or GRMZM2G069215 or GRMZM2G035601 or GRMZM2G069215 or GRMZM2G125034 or GRMZM2G069215 or GRMZM2G090190 or GRMZM2G069215 or GRMZM2G461948 or GRMZM2G069215 or GRMZM2G324540 or GRMZM2G069215 or GRMZM2G389462 or GRMZM2G069215 or GRMZM2G132671 or GRMZM2G069215 or GRMZM2G160370 or GRMZM2G069215 or GRMZM2G062499 or GRMZM2G069215 or GRMZM2G037314 or GRMZM2G069215 or GRMZM2G071484 or GRMZM2G069215 or GRMZM2G303964 or GRMZM2G069215 or GRMZM2G041141 or GRMZM2G069215 or GRMZM2G169994 or GRMZM2G069215 or GRMZM2G168980 or GRMZM2G069215 or GRMZM2G050734 or GRMZM2G069215 or GRMZM2G151204 or GRMZM2G069215 or GRMZM2G104920 or GRMZM2G069215 or GRMZM2G128131 or GRMZM2G069215 or GRMZM2G025037 or GRMZM2G069215 or GRMZM2G053511 or GRMZM2G069215 or GRMZM2G475702 or GRMZM2G069215 or GRMZM2G127690 or GRMZM2G069215 or GRMZM5G811633 or GRMZM2G069215 or GRMZM2G310410 or GRMZM2G069215 or GRMZM2G127524 or GRMZM2G069215 or GRMZM2G471733 or GRMZM2G069215 or GRMZM2G017852 or GRMZM2G069215 or GRMZM2G101754 or GRMZM2G069215 or GRMZM2G126795 or GRMZM2G069215 or GRMZM2G020196 or GRMZM2G069215 or GRMZM2G301512 or GRMZM2G069215 or GRMZM2G153127 or GRMZM2G069215 or GRMZM2G541193 or GRMZM2G069215 or GRMZM2G438938 or GRMZM2G069215 or GRMZM2G400439 or GRMZM2G069215 or GRMZM2G013971 or GRMZM2G069215 or GRMZM2G081912 or GRMZM2G069215 or uce1 or GRMZM2G069215 or GRMZM2G033521 or GRMZM2G069215 or GRMZM2G411536 or GRMZM2G069215 or GRMZM2G351387 or GRMZM2G069215 or GRMZM2G115000 or GRMZM2G069215 or GRMZM2G376085 or GRMZM2G069215 or GRMZM2G135713 or GRMZM2G069215 or GRMZM2G027375 or GRMZM2G069215 or GRMZM2G152461 or GRMZM2G069215 or GRMZM2G013776 or GRMZM2G069215 or GRMZM2G092128 or GRMZM2G069215 or GRMZM2G314412 or GRMZM2G069215 or GRMZM2G389789 or GRMZM2G069215 or GRMZM2G018059 or GRMZM2G069215 or GRMZM2G361100 or GRMZM2G069215 or GRMZM2G098128 or GRMZM2G069215 or GRMZM2G021299 or GRMZM2G069215 or GRMZM2G425965 or GRMZM2G069215 or GRMZM2G080439 or GRMZM2G069215 or GRMZM2G007486 or GRMZM2G069215 or GRMZM2G476914 or GRMZM2G069215 or GRMZM2G055052 or GRMZM2G069215 or GRMZM5G891990 or GRMZM2G069215 or GRMZM2G030805 or GRMZM2G069215 or GRMZM2G046848 or GRMZM2G069215 or GRMZM2G373329 or GRMZM2G069215 or GRMZM2G069070 or GRMZM2G069215 or GRMZM2G092652 or GRMZM2G069215 or GRMZM2G136313 or GRMZM2G069215 or GRMZM5G893055 or GRMZM2G069215 or GRMZM2G037698 or GRMZM2G069215 or GRMZM2G000540 or GRMZM2G069215 or GRMZM2G160304 or GRMZM2G148249 or GRMZM2G307567 or GRMZM2G148249 or GRMZM2G025214 or GRMZM2G148249 or GRMZM2G010488 or GRMZM2G148249 or GRMZM2G349344 or GRMZM2G148249 or AY542798.1_FGP003 or GRMZM2G148249 or GRMZM2G032821 or GRMZM2G148249 or GRMZM2G085691 or GRMZM2G148249 or GRMZM2G031624 or GRMZM2G148249 or GRMZM2G063394 or GRMZM2G148249 or GRMZM2G331368 or GRMZM2G148249 or GRMZM2G145123 or GRMZM2G148249 or GRMZM2G304010 or GRMZM2G148249 or GRMZM2G152857 or GRMZM2G148249 or GRMZM2G059042 or GRMZM2G148249 or GRMZM2G135629 or GRMZM2G148249 or GRMZM2G169690 or GRMZM2G148249 or GRMZM5G855994 or GRMZM2G148249 or GRMZM2G406758 or GRMZM2G148249 or GRMZM2G002227 or GRMZM2G148249 or GRMZM2G433433 or GRMZM2G148249 or GRMZM2G452016 or GRMZM2G148249 or GRMZM2G065612 or GRMZM2G148249 or GRMZM2G099648 or GRMZM2G148249 or GRMZM2G305822 or GRMZM2G148249 or GRMZM2G075104 or GRMZM2G148249 or GRMZM2G402015 or GRMZM2G148249 or GRMZM2G152919 or GRMZM2G148249 or GRMZM2G001024 or GRMZM2G148249 or GRMZM2G328988 or GRMZM2G148249 or AC197705.4_FGP006 or GRMZM2G148249 or GRMZM2G141922 or GRMZM2G148249 or GRMZM2G339151 or GRMZM2G148249 or GRMZM5G821267 or GRMZM2G148249 or GRMZM2G019777 or GRMZM2G148249 or GRMZM2G027131 or GRMZM2G148249 or AC191534.3_FGP003 or GRMZM2G148249 or GRMZM2G312110 or GRMZM2G148249 or GRMZM2G461586 or GRMZM2G148249 or GRMZM2G315431 or GRMZM2G148249 or GRMZM2G100090 or GRMZM2G148249 or GRMZM2G092550 or GRMZM2G148249 or GRMZM2G181378 or GRMZM2G148249 or AC233865.1_FGP004 or GRMZM2G148249 or GRMZM2G057436 or GRMZM2G148249 or GRMZM2G104769 or GRMZM2G148249 or GRMZM2G380619 or GRMZM2G148249 or GRMZM2G124297 or GRMZM2G148249 or GRMZM2G069162 or GRMZM2G148249 or GRMZM2G461447 or GRMZM2G148249 or GRMZM2G129431 or GRMZM2G148249 or GRMZM2G034622 or GRMZM2G148249 or GRMZM2G435979 or GRMZM2G148249 or GRMZM2G095887 or GRMZM2G148249 or GRMZM2G073310 or GRMZM2G148249 or GRMZM2G035601 or GRMZM2G148249 or GRMZM2G125034 or GRMZM2G148249 or GRMZM2G090190 or GRMZM2G148249 or GRMZM2G461948 or GRMZM2G148249 or GRMZM2G324540 or GRMZM2G148249 or GRMZM2G389462 or GRMZM2G148249 or GRMZM2G132671 or GRMZM2G148249 or GRMZM2G160370 or GRMZM2G148249 or GRMZM2G062499 or GRMZM2G148249 or GRMZM2G037314 or GRMZM2G148249 or GRMZM2G071484 or GRMZM2G148249 or GRMZM2G303964 or GRMZM2G148249 or GRMZM2G041141 or GRMZM2G148249 or GRMZM2G169994 or GRMZM2G148249 or GRMZM2G168980 or GRMZM2G148249 or GRMZM2G050734 or GRMZM2G148249 or GRMZM2G151204 or GRMZM2G148249 or GRMZM2G104920 or GRMZM2G148249 or GRMZM2G128131 or GRMZM2G148249 or GRMZM2G025037 or GRMZM2G148249 or GRMZM2G053511 or GRMZM2G148249 or GRMZM2G475702 or GRMZM2G148249 or GRMZM2G127690 or GRMZM2G148249 or GRMZM5G811633 or GRMZM2G148249 or GRMZM2G310410 or GRMZM2G148249 or GRMZM2G127524 or GRMZM2G148249 or GRMZM2G471733 or GRMZM2G148249 or GRMZM2G017852 or GRMZM2G148249 or GRMZM2G101754 or GRMZM2G148249 or GRMZM2G126795 or GRMZM2G148249 or GRMZM2G020196 or GRMZM2G148249 or GRMZM2G301512 or GRMZM2G148249 or GRMZM2G153127 or GRMZM2G148249 or GRMZM2G541193 or GRMZM2G148249 or GRMZM2G438938 or GRMZM2G148249 or GRMZM2G400439 or GRMZM2G148249 or GRMZM2G013971 or GRMZM2G148249 or GRMZM2G081912 or GRMZM2G148249 or uce1 or GRMZM2G148249 or GRMZM2G033521 or GRMZM2G148249 or GRMZM2G411536 or GRMZM2G148249 or GRMZM2G351387 or GRMZM2G148249 or GRMZM2G115000 or GRMZM2G148249 or GRMZM2G376085 or GRMZM2G148249 or GRMZM2G135713 or GRMZM2G148249 or GRMZM2G027375 or GRMZM2G148249 or GRMZM2G152461 or GRMZM2G148249 or GRMZM2G013776 or GRMZM2G148249 or GRMZM2G092128 or GRMZM2G148249 or GRMZM2G314412 or GRMZM2G148249 or GRMZM2G389789 or GRMZM2G148249 or GRMZM2G018059 or GRMZM2G148249 or GRMZM2G361100 or GRMZM2G148249 or GRMZM2G098128 or GRMZM2G148249 or GRMZM2G021299 or GRMZM2G148249 or GRMZM2G425965 or GRMZM2G148249 or GRMZM2G080439 or GRMZM2G148249 or GRMZM2G007486 or GRMZM2G148249 or GRMZM2G476914 or GRMZM2G148249 or GRMZM2G055052 or GRMZM2G148249 or GRMZM5G891990 or GRMZM2G148249 or GRMZM2G030805 or GRMZM2G148249 or GRMZM2G046848 or GRMZM2G148249 or GRMZM2G373329 or GRMZM2G148249 or GRMZM2G069070 or GRMZM2G148249 or GRMZM2G092652 or GRMZM2G148249 or GRMZM2G136313 or GRMZM2G148249 or GRMZM5G893055 or GRMZM2G148249 or GRMZM2G037698 or GRMZM2G148249 or GRMZM2G000540 or GRMZM2G148249 or GRMZM2G160304 or GRMZM2G307567 or GRMZM2G025214 or GRMZM2G307567 or GRMZM2G010488 or GRMZM2G307567 or GRMZM2G349344 or GRMZM2G307567 or AY542798.1_FGP003 or GRMZM2G307567 or GRMZM2G032821 or GRMZM2G307567 or GRMZM2G085691 or GRMZM2G307567 or GRMZM2G031624 or GRMZM2G307567 or GRMZM2G063394 or GRMZM2G307567 or GRMZM2G331368 or GRMZM2G307567 or GRMZM2G145123 or GRMZM2G307567 or GRMZM2G304010 or GRMZM2G307567 or GRMZM2G152857 or GRMZM2G307567 or GRMZM2G059042 or GRMZM2G307567 or GRMZM2G135629 or GRMZM2G307567 or GRMZM2G169690 or GRMZM2G307567 or GRMZM5G855994 or GRMZM2G307567 or GRMZM2G406758 or GRMZM2G307567 or GRMZM2G002227 or GRMZM2G307567 or GRMZM2G433433 or GRMZM2G307567 or GRMZM2G452016 or GRMZM2G307567 or GRMZM2G065612 or GRMZM2G307567 or GRMZM2G099648 or GRMZM2G307567 or GRMZM2G305822 or GRMZM2G307567 or GRMZM2G075104 or GRMZM2G307567 or GRMZM2G402015 or GRMZM2G307567 or GRMZM2G152919 or GRMZM2G307567 or GRMZM2G001024 or GRMZM2G307567 or GRMZM2G328988 or GRMZM2G307567 or AC197705.4_FGP006 or GRMZM2G307567 or GRMZM2G141922 or GRMZM2G307567 or GRMZM2G339151 or GRMZM2G307567 or GRMZM5G821267 or GRMZM2G307567 or GRMZM2G019777 or GRMZM2G307567 or GRMZM2G027131 or GRMZM2G307567 or AC191534.3_FGP003 or GRMZM2G307567 or GRMZM2G312110 or GRMZM2G307567 or GRMZM2G461586 or GRMZM2G307567 or GRMZM2G315431 or GRMZM2G307567 or GRMZM2G100090 or GRMZM2G307567 or GRMZM2G092550 or GRMZM2G307567 or GRMZM2G181378 or GRMZM2G307567 or AC233865.1_FGP004 or GRMZM2G307567 or GRMZM2G057436 or GRMZM2G307567 or GRMZM2G104769 or GRMZM2G307567 or GRMZM2G380619 or GRMZM2G307567 or GRMZM2G124297 or GRMZM2G307567 or GRMZM2G069162 or GRMZM2G307567 or GRMZM2G461447 or GRMZM2G307567 or GRMZM2G129431 or GRMZM2G307567 or GRMZM2G034622 or GRMZM2G307567 or GRMZM2G435979 or GRMZM2G307567 or GRMZM2G095887 or GRMZM2G307567 or GRMZM2G073310 or GRMZM2G307567 or GRMZM2G035601 or GRMZM2G307567 or GRMZM2G125034 or GRMZM2G307567 or GRMZM2G090190 or GRMZM2G307567 or GRMZM2G461948 or GRMZM2G307567 or GRMZM2G324540 or GRMZM2G307567 or GRMZM2G389462 or GRMZM2G307567 or GRMZM2G132671 or GRMZM2G307567 or GRMZM2G160370 or GRMZM2G307567 or GRMZM2G062499 or GRMZM2G307567 or GRMZM2G037314 or GRMZM2G307567 or GRMZM2G071484 or GRMZM2G307567 or GRMZM2G303964 or GRMZM2G307567 or GRMZM2G041141 or GRMZM2G307567 or GRMZM2G169994 or GRMZM2G307567 or GRMZM2G168980 or GRMZM2G307567 or GRMZM2G050734 or GRMZM2G307567 or GRMZM2G151204 or GRMZM2G307567 or GRMZM2G104920 or GRMZM2G307567 or GRMZM2G128131 or GRMZM2G307567 or GRMZM2G025037 or GRMZM2G307567 or GRMZM2G053511 or GRMZM2G307567 or GRMZM2G475702 or GRMZM2G307567 or GRMZM2G127690 or GRMZM2G307567 or GRMZM5G811633 or GRMZM2G307567 or GRMZM2G310410 or GRMZM2G307567 or GRMZM2G127524 or GRMZM2G307567 or GRMZM2G471733 or GRMZM2G307567 or GRMZM2G017852 or GRMZM2G307567 or GRMZM2G101754 or GRMZM2G307567 or GRMZM2G126795 or GRMZM2G307567 or GRMZM2G020196 or GRMZM2G307567 or GRMZM2G301512 or GRMZM2G307567 or GRMZM2G153127 or GRMZM2G307567 or GRMZM2G541193 or GRMZM2G307567 or GRMZM2G438938 or GRMZM2G307567 or GRMZM2G400439 or GRMZM2G307567 or GRMZM2G013971 or GRMZM2G307567 or GRMZM2G081912 or GRMZM2G307567 or uce1 or GRMZM2G307567 or GRMZM2G033521 or GRMZM2G307567 or GRMZM2G411536 or GRMZM2G307567 or GRMZM2G351387 or GRMZM2G307567 or GRMZM2G115000 or GRMZM2G307567 or GRMZM2G376085 or GRMZM2G307567 or GRMZM2G135713 or GRMZM2G307567 or GRMZM2G027375 or GRMZM2G307567 or GRMZM2G152461 or GRMZM2G307567 or GRMZM2G013776 or GRMZM2G307567 or GRMZM2G092128 or GRMZM2G307567 or GRMZM2G314412 or GRMZM2G307567 or GRMZM2G389789 or GRMZM2G307567 or GRMZM2G018059 or GRMZM2G307567 or GRMZM2G361100 or GRMZM2G307567 or GRMZM2G098128 or GRMZM2G307567 or GRMZM2G021299 or GRMZM2G307567 or GRMZM2G425965 or GRMZM2G307567 or GRMZM2G080439 or GRMZM2G307567 or GRMZM2G007486 or GRMZM2G307567 or GRMZM2G476914 or

(continued) GRMZM2G307567 or GRMZM2G055052 or GRMZM2G307567 or GRMZM5G891990 or GRMZM2G307567 or GRMZM2G030805 or GRMZM2G307567 or GRMZM2G046848 or GRMZM2G307567 or GRMZM2G373329 or GRMZM2G307567 or GRMZM2G069070 or GRMZM2G307567 or GRMZM2G092652 or GRMZM2G307567 or GRMZM2G136313 or GRMZM2G307567 or GRMZM5G893055 or GRMZM2G307567 or GRMZM2G037698 or GRMZM2G307567 or GRMZM2G000540 or GRMZM2G307567 or GRMZM2G160304 or GRMZM2G025214 or GRMZM2G010488 or GRMZM2G025214 or GRMZM2G349344 or GRMZM2G025214 or AY542798.1_FGP003 or GRMZM2G025214 or GRMZM2G032821 or GRMZM2G025214 or GRMZM2G085691 or GRMZM2G025214 or GRMZM2G031624 or GRMZM2G025214 or GRMZM2G063394 or GRMZM2G025214 or GRMZM2G331368 or GRMZM2G025214 or GRMZM2G145123 or GRMZM2G025214 or GRMZM2G304010 or GRMZM2G025214 or GRMZM2G152857 or GRMZM2G025214 or GRMZM2G059042 or GRMZM2G025214 or GRMZM2G135629 or GRMZM2G025214 or GRMZM2G169690 or GRMZM2G025214 or GRMZM5G855994 or GRMZM2G025214 or GRMZM2G406758 or GRMZM2G025214 or GRMZM2G002227 or GRMZM2G025214 or GRMZM2G433433 or GRMZM2G025214 or GRMZM2G452016